Thiamine metabolism in Enterococcus faecium EnGen0375
Subsystem of AGORA2 Enterococcus faecium EnGen0375, a genome-scale metabolic model of Enterococcus faecium EnGen0375, version 2.01. It holds 7 reactions and 14 genes.

reaction | equation | compartment | EC | gene rule | PMID
THII: tRNA uracil 4-sulfurtransferase | Adenylyl-[ThiS protein] + S-sulfanylcysteine-[IscS protein] + Nicotinamide adenine dinucleotide phosphate - reduced ⇌ AMP + HS-[IscS protein] + Nicotinamide adenine dinucleotide phosphate + Thiocarboxy-[ThiS protein] | cytosol | - | 1138937.4.1938_15.peg | -
THZPSN: thiazole phosphate synthesis | ATP + L-cysteine + 1-deoxy-D-xylulose 5-phosphate + L-tyrosine → 4-Hydroxy-benzyl alcohol + 4-Methyl-5-(2-phosphoethyl)-thiazole + L-alanine + AMP + Carbon dioxide + Water + proton + Diphosphate | cytosol | - | unknown gene and (WP_002348630.1 or E6A31_RS02360 or I575_RS13215 or E6A31_RS02355 or E6A31_RS02475 or I575_RS16065) and unknown genes | -
TMDPK: Thiamin Pyrophosphokinase (Ec 2.7.6.2) | ATP + Thiamin → AMP + proton + Thiamine diphosphate | cytosol | 2.7.6.2 | I575_RS08645 | -
TMN: thiaminase | Water + Thiamin → 4-Amino-5-hydroxymethyl-2-methylpyrimidine + 4-Methyl-5-(2-hydroxyethyl)-thiazole + proton | cytosol | 3.5.99.2 | I575_RS14180 or nagB | -
HMPK1: hydroxymethylpyrimidine kinase (ATP) | 4-Amino-5-hydroxymethyl-2-methylpyrimidine + ATP → 4-Amino-2-methyl-5-phosphomethylpyrimidine + ADP + proton | cytosol | 2.7.1.49 | I575_RS12675 | -
PMPK: phosphomethylpyrimidine kinase | 4-Amino-2-methyl-5-phosphomethylpyrimidine + ATP → 2-Methyl-4-amino-5-hydroxymethylpyrimidine diphosphate + ADP | cytosol | 2.7.4.7 | 1138937.4.1838_18.peg | -
TMPK: thiamine-phosphate kinase | ATP + Thiamin monophosphate → ADP + Thiamine diphosphate | cytosol | 2.7.4.16 | I575_RS06300 or E6A31_RS01105 | -